Pseudomonas_E_yamanorum_MAG_01_testmultiplegenomes (TheMEMOLab/SalmonMicrobialGenomeAtlas_SMGA): Reactions with no subsystem (part 3 of 3)
Organism: an organism or community that the file does not name
265 reactions and 150 genes.

- H+ + NADP+ + Reduced ferredoxin -> NADPH + Oxidized ferredoxin in the cytosol. Ferredoxin NADP plus oxidoreductase (EC 1.18.1.2), encoded by Pseudomonas_E_yamanorum_MAG_01__testmultiplegenomes.RAST.CDS.1195.
- NADP+ + prodthl <-> H+ + NADPH + prodslfd in the cytosol. protein dithiol NADP plus oxidoreductase (EC 1.8.1.8), encoded by Pseudomonas_E_yamanorum_MAG_01__testmultiplegenomes.RAST.CDS.3116.
- Acetyl-CoA + Apocarboxylase (Lys residue) -> Malonyl CoA + Holocarboxylase (biotin covalent bound to Lys residue of apoC) in the cytosol. Acetyl CoA carbon dioxide ligase ADP forming (EC 6.4.1.2), encoded by Pseudomonas_E_yamanorum_MAG_01__testmultiplegenomes.RAST.CDS.1903.
- (R)-3-hydroxy-cis-dodec-5-enoyl-[acyl-carrier protein] <-> H2O + Trans-3-cis-5-dodecenoyl-[acyl-carrier protein] in the cytosol. 3 hydroxyacyl acyl carrier protein dehydratase n C12 1 (EC 4.2.1.61), encoded by Pseudomonas_E_yamanorum_MAG_01__testmultiplegenomes.RAST.CDS.1898.
- (R)-3-hydroxy-cis-myristol-7-eoyl-[acyl-carrier protein] <-> H2O + Trans-3-cis-7-myristoleoyl-[acyl-carrier protein] in the cytosol. 3 hydroxyacyl acyl carrier protein dehydratase n C14 1 (EC 4.2.1.61), encoded by Pseudomonas_E_yamanorum_MAG_01__testmultiplegenomes.RAST.CDS.1898.
- H2O + N-Acetyl-D-glucosamine(anhydrous)N-Acetylmuramyl-tripeptide <-> L-alanine-D-glutamate-meso-2,6-diaminoheptanedioate + N-Acetyl-D-glucosamine(anhydrous)N-Acetylmuramic acid in the cytosol. N Acetyl D glucosamineanhydrousN Acetylmuramyl tripeptide amidase periplasm, encoded by Pseudomonas_E_yamanorum_MAG_01__testmultiplegenomes.RAST.CDS.1849 or Pseudomonas_E_yamanorum_MAG_01__testmultiplegenomes.RAST.CDS.3113.
- H2O + 1,6-anhydrous-N-Acetylmuramyl-tripeptide <-> L-alanine-D-glutamate-meso-2,6-diaminoheptanedioate + 1,6-anhydrous-N-Acetylmuramate in the cytosol. anhydrous N Acetylmuramyl tripeptide amidase, encoded by Pseudomonas_E_yamanorum_MAG_01__testmultiplegenomes.RAST.CDS.1849 or Pseudomonas_E_yamanorum_MAG_01__testmultiplegenomes.RAST.CDS.3113.
- H2O + 1,6-anhydrous-N-Acetylmuramyl-tetrapeptide <-> 1,6-anhydrous-N-Acetylmuramate + L-alanine-D-glutamate-meso-2,6-diaminoheptanedioate-D-alanine in the cytosol. anhydrous N Acetylmuramyl tetrapeptide amidase, encoded by Pseudomonas_E_yamanorum_MAG_01__testmultiplegenomes.RAST.CDS.1849 or Pseudomonas_E_yamanorum_MAG_01__testmultiplegenomes.RAST.CDS.3113.
- ATP + UDP-N-acetylmuramate + L-alanine-D-glutamate-meso-2,6-diaminoheptanedioate-D-alanine -> H+ + ADP + Phosphate + UDP-N-acetylmuramoyl-L-alanyl-D-gamma-glutamyl-meso-2,6-diaminopimelate-D-alanine in the cytosol. UDP N acetylmuramate L alanyl gamma D glutamyl meso diaminopimelate D alanine ligase, encoded by Pseudomonas_E_yamanorum_MAG_01__testmultiplegenomes.RAST.CDS.2609.
- ATP + H2O + 1,6-anhydrous-N-Acetylmuramate -> ADP + N-acetylmuramate 6-phosphate in the cytosol. 1 6 anhydrous N Acetylmuramate kinase, encoded by Pseudomonas_E_yamanorum_MAG_01__testmultiplegenomes.RAST.CDS.2824.
- Maltose + Maltohexaose <-> D-Glucose + Maltoheptaose in the cytosol. Amylomaltase maltohexaose (EC 2.4.1.25), encoded by Pseudomonas_E_yamanorum_MAG_01__testmultiplegenomes.RAST.CDS.2750.
- D-Glucose <-> D-Fructose in the cytosol. D glucose aldose ketose isomerase (EC 5.3.1.5), encoded by Pseudomonas_E_yamanorum_MAG_01__testmultiplegenomes.RAST.CDS.2114.
- ATP + D-Fructose -> H+ + ADP + D-Fructose 6-phosphate in the cytosol. ATP D fructose 6 phosphotransferase (EC 2.7.1.1, 2.7.1.4), encoded by Pseudomonas_E_yamanorum_MAG_01__testmultiplegenomes.RAST.CDS.2552.
- ATP + 1,2-Diacyl-sn-glycerol (didodecanoyl, n-C12:0) -> ADP + 1,2-didodecanoyl-sn-glycerol 3-phosphate in the cytosol. diacylglycerol kinase n C12 0 (EC 2.7.1.107), encoded by Pseudomonas_E_yamanorum_MAG_01__testmultiplegenomes.RAST.CDS.1193.
- CTP + 1,2-didodecanoyl-sn-glycerol 3-phosphate -> H+ + Diphosphate + CDP-1,2-didodecanoylglycerol in the cytosol. CDP diacylglycerol synthetase n C12 0 (EC 2.7.7.41), encoded by Pseudomonas_E_yamanorum_MAG_01__testmultiplegenomes.RAST.CDS.1892 or Pseudomonas_E_yamanorum_MAG_01__testmultiplegenomes.RAST.CDS.1826.
- ATP + 1,2-Diacyl-sn-glycerol (ditetradecanoyl, n-C14:0) -> ADP + 1,2-ditetradecanoyl-sn-glycerol 3-phosphate in the cytosol. diacylglycerol kinase n C14 0 (EC 2.7.1.107), encoded by Pseudomonas_E_yamanorum_MAG_01__testmultiplegenomes.RAST.CDS.1193.
- ATP + 1,2-Diacyl-sn-glycerol (ditetradec-7-enoyl, n-C14:1) -> ADP + 1,2-ditetradec-7-enoyl-sn-glycerol 3-phosphate in the cytosol. diacylglycerol kinase n C14 1 (EC 2.7.1.107), encoded by Pseudomonas_E_yamanorum_MAG_01__testmultiplegenomes.RAST.CDS.1193.
- CTP + 1,2-ditetradec-7-enoyl-sn-glycerol 3-phosphate -> H+ + Diphosphate + CDP-1,2-ditetradec-7-enoylglycerol in the cytosol. CDP diacylglycerol synthetase n C14 1 (EC 2.7.7.41), encoded by Pseudomonas_E_yamanorum_MAG_01__testmultiplegenomes.RAST.CDS.1892 or Pseudomonas_E_yamanorum_MAG_01__testmultiplegenomes.RAST.CDS.1826.
- ATP + 1,2-Diacyl-sn-glycerol (dihexadecanoyl, n-C16:0) -> ADP + 1,2-dihexadecanoyl-sn-glycerol 3-phosphate in the cytosol. diacylglycerol kinase n C16 0 (EC 2.7.1.107), encoded by Pseudomonas_E_yamanorum_MAG_01__testmultiplegenomes.RAST.CDS.1193.
- CTP + 1,2-dihexadecanoyl-sn-glycerol 3-phosphate -> H+ + Diphosphate + CDP-1,2-dihexadecanoylglycerol in the cytosol. CDP diacylglycerol synthetase n C16 0 (EC 2.7.7.41), encoded by Pseudomonas_E_yamanorum_MAG_01__testmultiplegenomes.RAST.CDS.1826 or Pseudomonas_E_yamanorum_MAG_01__testmultiplegenomes.RAST.CDS.1892.
- ATP + 1,2-Diacyl-sn-glycerol (dihexadec-9-enoyl, n-C16:1) -> ADP + 1,2-dihexadec-9-enoyl-sn-glycerol 3-phosphate in the cytosol. diacylglycerol kinase n C16 1 (EC 2.7.1.107), encoded by Pseudomonas_E_yamanorum_MAG_01__testmultiplegenomes.RAST.CDS.1193.
- CTP + 1,2-dihexadec-9-enoyl-sn-glycerol 3-phosphate -> H+ + Diphosphate + CDP-1,2-dihexadec-9-enoylglycerol in the cytosol. CDP diacylglycerol synthetase n C16 1 (EC 2.7.7.41), encoded by Pseudomonas_E_yamanorum_MAG_01__testmultiplegenomes.RAST.CDS.1826 or Pseudomonas_E_yamanorum_MAG_01__testmultiplegenomes.RAST.CDS.1892.
- ATP + 1,2-Diacyl-sn-glycerol (dioctadecanoyl, n-C18:0) -> ADP + 1,2-dioctadecanoyl-sn-glycerol 3-phosphate in the cytosol. diacylglycerol kinase n C18 0 (EC 2.7.1.107), encoded by Pseudomonas_E_yamanorum_MAG_01__testmultiplegenomes.RAST.CDS.1193.
- ATP + 1-deoxy-D-xylulose -> H+ + ADP + 1-deoxy-D-xylulose 5-phosphate in the cytosol. RXN0 382c (EC 2.7.1.-), encoded by Pseudomonas_E_yamanorum_MAG_01__testmultiplegenomes.RAST.CDS.45 or Pseudomonas_E_yamanorum_MAG_01__testmultiplegenomes.RAST.CDS.2551.
- H2O + Tetradecenoyl-CoA;(2E)-Tetradecenoyl-CoA -> 2 H+ + CoA + Tetradecenoate (n-C14:1) in the cytosol. fatty acid CoA thioesterase tetradecenoate, encoded by Pseudomonas_E_yamanorum_MAG_01__testmultiplegenomes.RAST.CDS.515.
- O2 + Isethionic acid + Reduced FMN -> H2O + H+ + FMN + Glycolaldehyde + Sulfite in the cytosol. RXN 13418c (EC 1.14.14.5), encoded by Pseudomonas_E_yamanorum_MAG_01__testmultiplegenomes.RAST.CDS.3088.
- O2 + Ethanesulfonate + Reduced FMN -> H2O + H+ + FMN + Acetaldehyde + Sulfite in the cytosol. FMNH2 dependent monooxygenase ethanesulfonate, encoded by Pseudomonas_E_yamanorum_MAG_01__testmultiplegenomes.RAST.CDS.3088.
- O2 + Butanesulfonate + Reduced FMN -> H2O + H+ + FMN + Sulfite + Butanal in the cytosol. FMNH2 dependent monooxygenase butanesulfonate (EC 1.14.14.5), encoded by Pseudomonas_E_yamanorum_MAG_01__testmultiplegenomes.RAST.CDS.3088.
- O2 + Sulfoacetate + Reduced FMN -> H2O + H+ + FMN + Glyoxylate + Sulfite in the cytosol. FMNH2 dependent monooxygenase sulfoacetate, encoded by Pseudomonas_E_yamanorum_MAG_01__testmultiplegenomes.RAST.CDS.3088.
- H2O + NAD+ + Glyoxylate <-> 2 H+ + NADH + Oxalate in the cytosol. aldehyde dehydrogenase glyoxylate NAD, encoded by Pseudomonas_E_yamanorum_MAG_01__testmultiplegenomes.RAST.CDS.1691 or Pseudomonas_E_yamanorum_MAG_01__testmultiplegenomes.RAST.CDS.278 or Pseudomonas_E_yamanorum_MAG_01__testmultiplegenomes.RAST.CDS.1696 or Pseudomonas_E_yamanorum_MAG_01__testmultiplegenomes.RAST.CDS.2228.
- Ammonium + Glyoxylate -> H2O + imogly in the cytosol. RXN 13329c, encoded by unknown gene.
- Enterochelin + Iron (Fe3+) -> Fe-enterobactin in the extracellular space. enterobactin FeIII binding spontaneous, encoded by unknown gene.
- Fumarate + 2-Demethylmenaquinol 8 <-> Succinate + 2-Demethylmenaquinone 8 in the cytosol. fumarate reductase (EC 1.3.99.1), encoded by Pseudomonas_E_yamanorum_MAG_01__testmultiplegenomes.RAST.CDS.1943 and Pseudomonas_E_yamanorum_MAG_01__testmultiplegenomes.RAST.CDS.1944.
- S-Adenosyl-L-methionine + 2-Demethylmenaquinone 8 -> H+ + S-Adenosyl-L-homocysteine + Menaquinone 8 in the cytosol. S adenosylmethione 2 demethylmenaquinone methyltransferase, encoded by unknown gene.
- Fumarate + Menaquinol 8 <-> Succinate + Menaquinone 8 in the cytosol. fumarate reductase (EC 1.3.99.1), encoded by Pseudomonas_E_yamanorum_MAG_01__testmultiplegenomes.RAST.CDS.1943 and Pseudomonas_E_yamanorum_MAG_01__testmultiplegenomes.RAST.CDS.1944.
- L-Malate + Menaquinone 8 -> Oxaloacetate + Menaquinol 8 in the cytosol. Malate dehydrogenase menaquinone 8 as acceptor (EC 1.1.99.16), encoded by Pseudomonas_E_yamanorum_MAG_01__testmultiplegenomes.RAST.CDS.1497 or Pseudomonas_E_yamanorum_MAG_01__testmultiplegenomes.RAST.CDS.2836.
- ATP + Heptosyl-heptosyl-kdo2-lipidA -> 4 H+ + ADP + Phospho-heptosyl-heptosyl-kdo2-lipidA in the cytosol. LPS heptose kinase I LPS core synthesis, encoded by Pseudomonas_E_yamanorum_MAG_01__testmultiplegenomes.RAST.CDS.2710.
- ADP-L-glycero-D-manno-heptose + Phospho-heptosyl-heptosyl-kdo2-lipidA -> ADP + Heptosyl-phospho-heptosyl-heptosyl-kdo2-lipidA in the cytosol. heptosyltransferase III LPS core synthesis, encoded by unknown gene.
- ATP + Heptosyl-phospho-heptosyl-heptosyl-kdo2-lipidA -> H+ + ADP + Phospho-heptosyl-phospho-heptosyl-heptosyl-kdo2-lipidA in the cytosol. LPS heptose kinase II LPS core synthesis, encoded by unknown gene.
- CMP-3-deoxy-D-manno-octulosonate + Phospho-heptosyl-phospho-heptosyl-heptosyl-kdo2-lipidA -> H+ + CMP + Kdo-phospho-heptosyl-phospho-heptosyl-heptosyl-kdo2-lipidA in the cytosol. 3 deoxy D manno octulosonic acid transferase III LPS core biosynthesis, encoded by unknown gene.
- 4 H+ + DTDP-L-rhamnose + Kdo-phospho-heptosyl-phospho-heptosyl-heptosyl-kdo2-lipidA -> DTDP + Inner core oligosaccharide lipid A (E coli) in the cytosol. rhamnosyltransferase I LPS core biosynthesis, encoded by unknown gene.
- UDPglucose + Inner core oligosaccharide lipid A (E coli) -> 4 H+ + UDP + Glucosyl-inner core oligosaccharide lipid A in the cytosol. glucosyltransferase I LPS core synthesis, encoded by unknown gene.
- UDPglucose + Glucosyl-inner core oligosaccharide lipid A -> UDP + Galactosyl-glucosyl-inner core oligosaccharide lipid A in the cytosol. galactosyltransferase I LPS core synthesis, encoded by unknown gene.
- UDPglucose + Galactosyl-glucosyl-inner core oligosaccharide lipid A -> UDP + Glucosyl-galactosyl-glucosyl-inner core oligosaccharide lipid A in the cytosol. glucosyltransferase II LPS core synthesis, encoded by unknown gene.
- UDPglucose + Glucosyl-galactosyl-glucosyl-inner core oligosaccharide lipid A -> UDP + Glucosyl-glucosyl-galactosyl-glucosyl-inner core oligosaccharide lipid A in the cytosol. glucosyltransferase III LPS core synthesis, encoded by unknown gene.
- ADP-L-glycero-D-manno-heptose + Glucosyl-glucosyl-galactosyl-glucosyl-inner core oligosaccharide lipid A -> ADP + Core oligosaccharide lipid A in the cytosol. heptosyltransferase IV LPS core synthesis, encoded by unknown gene.
- H2O + 2-tetradec-7-enoyl-sn-glycerol 3-phosphate -> 2 H+ + Glycerol 3-phosphate + Tetradecenoate (n-C14:1) in the cytosol. Lysophospholipase L2 2 acylglycerophosphotidate n C14 1 (EC 3.1.1.5), encoded by Pseudomonas_E_yamanorum_MAG_01__testmultiplegenomes.RAST.CDS.732 or Pseudomonas_E_yamanorum_MAG_01__testmultiplegenomes.RAST.CDS.3150.
- H2O + 2-Acyl-sn-glycero-3-phosphoethanolamine (n-C14:1) -> H+ + Sn-Glycero-3-phosphoethanolamine + Tetradecenoate (n-C14:1) in the cytosol. Lysophospholipase L2 2 acylglycerophosphoethanolamine n C14 1 (EC 3.1.1.5), encoded by Pseudomonas_E_yamanorum_MAG_01__testmultiplegenomes.RAST.CDS.3150 or Pseudomonas_E_yamanorum_MAG_01__testmultiplegenomes.RAST.CDS.732.
- H2O + 2-Acyl-sn-glycero-3-phosphoglycerol (n-C14:1) -> H+ + Tetradecenoate (n-C14:1) + Glycerophosphoglycerol in the cytosol. Lysophospholipase L2 2 acylglycerophosphoglycerol n C14 1 (EC 3.1.1.5), encoded by Pseudomonas_E_yamanorum_MAG_01__testmultiplegenomes.RAST.CDS.3150 or Pseudomonas_E_yamanorum_MAG_01__testmultiplegenomes.RAST.CDS.732.
- H2O + Two disacharide linked murein units, pentapeptide crosslinked tetrapeptide (A2pm->D-ala) (middle of chain) <-> D-Alanine + Two disacharide linked murein units, tetrapeptide corsslinked tetrapeptide (A2pm->D-ala) (middle of chain) in the cytosol. murein D D carboxypeptidase murein5px4p periplasm (EC 3.4.16.4), encoded by Pseudomonas_E_yamanorum_MAG_01__testmultiplegenomes.RAST.CDS.2628 or Pseudomonas_E_yamanorum_MAG_01__testmultiplegenomes.RAST.CDS.67.
- H2O + Two linked disacharide pentapeptide and tetrapeptide murein units (uncrosslinked, middle of chain) <-> D-Alanine + Two linked disacharide tetrapeptide murein units (uncrosslinked, middle of chain) in the cytosol. murein D D carboxypeptidase murein5p4p periplasm (EC 3.4.16.4), encoded by Pseudomonas_E_yamanorum_MAG_01__testmultiplegenomes.RAST.CDS.2628 or Pseudomonas_E_yamanorum_MAG_01__testmultiplegenomes.RAST.CDS.67.
- H2O + Three disacharide linked murein units (tetrapeptide crosslinked tetrapeptide (A2pm->D-ala) & tetrapeptide corsslinked tetrapeptide (A2pm->D-ala)) (middle of chain) <-> Three disacharide linked murein units (tetrapeptide crosslinked tetrapeptide (A2pm->D-ala), one uncrosslinked tetrapaptide) (middle of chain) in the cytosol. murein D D endopeptidase murein4px4px4p periplasm, encoded by Pseudomonas_E_yamanorum_MAG_01__testmultiplegenomes.RAST.CDS.67 or Pseudomonas_E_yamanorum_MAG_01__testmultiplegenomes.RAST.CDS.2628.
- Phosphate + Maltohexaose <-> D-Glucose 1-phosphate + Maltopentaose in the cytosol. Maltodextrin phosphorylase maltohexaose, encoded by Pseudomonas_E_yamanorum_MAG_01__testmultiplegenomes.RAST.CDS.3449.
- Phosphate + Maltopentaose <-> D-Glucose 1-phosphate + Maltotetraose in the cytosol. Maltodextrin phosphorylase maltopentaose, encoded by Pseudomonas_E_yamanorum_MAG_01__testmultiplegenomes.RAST.CDS.3449.
- 2 ATP + 3 H2O + NAD+ + 2-Octaprenyl-3-methyl-6-methoxy- 1,4-benzoquinol -> 3 H+ + 2 ADP + 2 Phosphate + NADH + 2-Octaprenyl-3-methyl-5-hydroxy-6-methoxy-1,4-benzoquinol in the cytosol. 2 Octaprenyl 3 methyl 6 methoxy 1 4 benzoquinol hydroxylase anaerobic, encoded by unknown gene.
- 2 ATP + 3 H2O + NAD+ + 2-Octaprenyl-6-methoxyphenol -> 3 H+ + 2 ADP + 2 Phosphate + NADH + 2-Octaprenyl-6-methoxy-1,4-benzoquinol in the cytosol. 2 octaprenyl 6 methoxyphenol hydroxylase anaerobic, encoded by unknown gene.
- ATP + Phosphate <-> ADP + Diphosphate in the cytosol. polyphosphate kinase (EC 2.7.4.1), encoded by Pseudomonas_E_yamanorum_MAG_01__testmultiplegenomes.RAST.CDS.1482.
- H+ + GMP + DATP <-> GDP + DADP in the cytosol. Guanylate kinase, encoded by Pseudomonas_E_yamanorum_MAG_01__testmultiplegenomes.RAST.CDS.1056.
- NAD+ + DTTP -> H+ + NADP+ + DTDP in the cytosol. NAD kinase dTTP (EC 2.7.1.23), encoded by Pseudomonas_E_yamanorum_MAG_01__testmultiplegenomes.RAST.CDS.166.
- FADH2 + Ubiquinone-8 -> H+ + FAD + Ubiquinol-8 in the cytosol. succinate dehyrdogenase, encoded by Pseudomonas_E_yamanorum_MAG_01__testmultiplegenomes.RAST.CDS.1943 or Pseudomonas_E_yamanorum_MAG_01__testmultiplegenomes.RAST.CDS.1944.
- ATP + 12dihdglyc <-> ADP + pai17 in the cytosol. isoheptadecanoyl Diacylglycerol kinase (EC 2.7.1.107), encoded by Pseudomonas_E_yamanorum_MAG_01__testmultiplegenomes.RAST.CDS.1193.
- CTP + pai17 -> H+ + Diphosphate + cdpdihpdecg in the cytosol. isoheptadecanoyl phosphatidate cytidylyltransferase (EC 2.7.7.41), encoded by Pseudomonas_E_yamanorum_MAG_01__testmultiplegenomes.RAST.CDS.1892 or Pseudomonas_E_yamanorum_MAG_01__testmultiplegenomes.RAST.CDS.1826.
- ATP + 12daihdglyc <-> ADP + paai17 in the cytosol. anteisoheptadecanoyl Diacylglycerol kinase (EC 2.7.1.107), encoded by Pseudomonas_E_yamanorum_MAG_01__testmultiplegenomes.RAST.CDS.1193.
- CTP + paai17 -> H+ + Diphosphate + cdpdaihpdecg in the cytosol. anteisoheptadecanoyl phosphatidate cytidylyltransferase (EC 2.7.7.41), encoded by Pseudomonas_E_yamanorum_MAG_01__testmultiplegenomes.RAST.CDS.1892 or Pseudomonas_E_yamanorum_MAG_01__testmultiplegenomes.RAST.CDS.1826.
- ATP + 12ditdglyc <-> ADP + pai14 in the cytosol. isotetradecanoyl Diacylglycerol kinase (EC 2.7.1.107), encoded by Pseudomonas_E_yamanorum_MAG_01__testmultiplegenomes.RAST.CDS.1193.
- CTP + pai14 -> H+ + Diphosphate + cdpditdecg in the cytosol. isotetradecanoyl phosphatidate cytidylyltransferase (EC 2.7.7.41), encoded by Pseudomonas_E_yamanorum_MAG_01__testmultiplegenomes.RAST.CDS.1826 or Pseudomonas_E_yamanorum_MAG_01__testmultiplegenomes.RAST.CDS.1892.
- ATP + 12dipdglyc <-> ADP + pai15 in the cytosol. isopentadecanoyl Diacylglycerol kinase (EC 2.7.1.107), encoded by Pseudomonas_E_yamanorum_MAG_01__testmultiplegenomes.RAST.CDS.1193.
- CTP + pai15 -> H+ + Diphosphate + cdpdipdecg in the cytosol. isopentadecanoyl phosphatidate cytidylyltransferase (EC 2.7.7.41), encoded by Pseudomonas_E_yamanorum_MAG_01__testmultiplegenomes.RAST.CDS.1892 or Pseudomonas_E_yamanorum_MAG_01__testmultiplegenomes.RAST.CDS.1826.
- ATP + 12daipdglyc <-> ADP + paai15 in the cytosol. anteisopentadecanoyl Diacylglycerol kinase (EC 2.7.1.107), encoded by Pseudomonas_E_yamanorum_MAG_01__testmultiplegenomes.RAST.CDS.1193.
- CTP + paai15 -> H+ + Diphosphate + cdpdaipdecg in the cytosol. anteisopentadecanoyl phosphatidate cytidylyltransferase (EC 2.7.7.41), encoded by Pseudomonas_E_yamanorum_MAG_01__testmultiplegenomes.RAST.CDS.1826 or Pseudomonas_E_yamanorum_MAG_01__testmultiplegenomes.RAST.CDS.1892.
- ATP + 12dixdglyc -> ADP + pai16 in the cytosol. isohexadecanoyl Diacylglycerol kinase (EC 2.7.1.107), encoded by Pseudomonas_E_yamanorum_MAG_01__testmultiplegenomes.RAST.CDS.1193.
- CTP + pai16 -> H+ + Diphosphate + cdpdihdecg in the cytosol. isohexadecanoyl phosphatidate cytidylyltransferase (EC 2.7.7.41), encoded by Pseudomonas_E_yamanorum_MAG_01__testmultiplegenomes.RAST.CDS.1826 or Pseudomonas_E_yamanorum_MAG_01__testmultiplegenomes.RAST.CDS.1892.
- 24 UDP-N-acetyl-D-glucosamine + palmtca1 <-> 24 UDP + palmtcaacgam in the cytosol. palmitoyl lipoteichoic acid synthesis n24 linked N acetylglucosamine substituted (EC 2.7.8.-), encoded by Pseudomonas_E_yamanorum_MAG_01__testmultiplegenomes.RAST.CDS.223 or Pseudomonas_E_yamanorum_MAG_01__testmultiplegenomes.RAST.CDS.2488.
- 24 UDP-N-acetyl-D-glucosamine + myrstca1 <-> 24 UDP + myrstcaacgam in the cytosol. myristoyl lipoteichoic acid synthesis n24 linked N acetylglucosamine substituted (EC 2.7.8.-), encoded by Pseudomonas_E_yamanorum_MAG_01__testmultiplegenomes.RAST.CDS.2488 or Pseudomonas_E_yamanorum_MAG_01__testmultiplegenomes.RAST.CDS.223.
- 24 UDP-N-acetyl-D-glucosamine + sttca1 <-> 24 UDP + sttcaacgam in the cytosol. stearoyl lipoteichoic acid synthesis n24 linked N acetylglucosamine substituted (EC 2.7.8.-), encoded by Pseudomonas_E_yamanorum_MAG_01__testmultiplegenomes.RAST.CDS.223 or Pseudomonas_E_yamanorum_MAG_01__testmultiplegenomes.RAST.CDS.2488.
- 24 UDP-N-acetyl-D-glucosamine + i14tca1 <-> 24 UDP + i14tcaacgam in the cytosol. isotetradecanoyl lipoteichoic acid synthesis n24 linked N acetylglucosamine substituted (EC 2.7.8.-), encoded by Pseudomonas_E_yamanorum_MAG_01__testmultiplegenomes.RAST.CDS.223 or Pseudomonas_E_yamanorum_MAG_01__testmultiplegenomes.RAST.CDS.2488.
- 24 UDP-N-acetyl-D-glucosamine + i15tca1 <-> 24 UDP + i15tcaacgam in the cytosol. isopentadecanoyl lipoteichoic acid synthesis n24 linked N acetylglucosamine substituted (EC 2.7.8.-), encoded by Pseudomonas_E_yamanorum_MAG_01__testmultiplegenomes.RAST.CDS.223 or Pseudomonas_E_yamanorum_MAG_01__testmultiplegenomes.RAST.CDS.2488.
- 24 UDP-N-acetyl-D-glucosamine + ai15tca1 <-> 24 UDP + ai15tcaacgam in the cytosol. anteisopentadecanoyl lipoteichoic acid synthesis n24 linked N acetylglucosamine substituted (EC 2.7.8.-), encoded by Pseudomonas_E_yamanorum_MAG_01__testmultiplegenomes.RAST.CDS.2488 or Pseudomonas_E_yamanorum_MAG_01__testmultiplegenomes.RAST.CDS.223.
- 24 UDP-N-acetyl-D-glucosamine + i16tca1 <-> 24 UDP + i16tcaacgam in the cytosol. isohexadecanoyl lipoteichoic acid synthesis n24 linked N acetylglucosamine substituted (EC 2.7.8.-), encoded by Pseudomonas_E_yamanorum_MAG_01__testmultiplegenomes.RAST.CDS.2488 or Pseudomonas_E_yamanorum_MAG_01__testmultiplegenomes.RAST.CDS.223.
- S-Adenosyl-L-methionine + thglu -> H+ + S-Adenosyl-L-homocysteine + 5mthglu in the cytosol. Methyltransferase (EC 2.1.1.-), encoded by Pseudomonas_E_yamanorum_MAG_01__testmultiplegenomes.RAST.CDS.46.
- Isopentenyl diphosphate + All-trans-Heptaprenyl diphosphate -> H+ + Diphosphate + All-trans-Octaprenyl diphosphate in the cytosol. R05611 (EC 2.5.1.-), encoded by unknown gene.
- H+ + Malonate; propanedioate -> CO2 + Acetate in the cytosol. malonate carboxy lyase biotin independentbiotin dependent (EC 4.1.1.88, 4.1.1.89), encoded by Pseudomonas_E_yamanorum_MAG_01__testmultiplegenomes.RAST.CDS.426 or Pseudomonas_E_yamanorum_MAG_01__testmultiplegenomes.RAST.CDS.429 or Pseudomonas_E_yamanorum_MAG_01__testmultiplegenomes.RAST.CDS.427 or Pseudomonas_E_yamanorum_MAG_01__testmultiplegenomes.RAST.CDS.425.
- O2 + 2 2-Octaprenylphenol -> 2 2-Octaprenyl-6-hydroxyphenol in the cytosol. 2 octaprenylphenol hydroxylase, encoded by unknown gene.
- H2O + Glycylproline -> Glycine + L-Proline in the cytosol. methionyl aminopeptidase, encoded by (Pseudomonas_E_yamanorum_MAG_01__testmultiplegenomes.RAST.CDS.1885 or Pseudomonas_E_yamanorum_MAG_01__testmultiplegenomes.RAST.CDS.2450) or Pseudomonas_E_yamanorum_MAG_01__testmultiplegenomes.RAST.CDS.1030 or Pseudomonas_E_yamanorum_MAG_01__testmultiplegenomes.RAST.CDS.918.
- L-Proline + Ubiquinone-8 -> H+ + 1-Pyrroline-5-carboxylate + Ubiquinol-8 in the cytosol. proline oxidase (EC 1.5.1.2), encoded by Pseudomonas_E_yamanorum_MAG_01__testmultiplegenomes.RAST.CDS.633.
- H2O + L alaninylleucine -> L-Alanine + L-Leucine in the cytosol. RXN0 6979c (EC 3.4.13.18), encoded by (Pseudomonas_E_yamanorum_MAG_01__testmultiplegenomes.RAST.CDS.1885 or Pseudomonas_E_yamanorum_MAG_01__testmultiplegenomes.RAST.CDS.2450) or Pseudomonas_E_yamanorum_MAG_01__testmultiplegenomes.RAST.CDS.1030 or Pseudomonas_E_yamanorum_MAG_01__testmultiplegenomes.RAST.CDS.918.
- -> proteinsynth in the cytosol. Protein biosynthesis, encoded by (Pseudomonas_E_yamanorum_MAG_01__testmultiplegenomes.RAST.CDS.315 and Pseudomonas_E_yamanorum_MAG_01__testmultiplegenomes.RAST.CDS.2349 and Pseudomonas_E_yamanorum_MAG_01__testmultiplegenomes.RAST.CDS.1307 and Pseudomonas_E_yamanorum_MAG_01__testmultiplegenomes.RAST.CDS.2778 and Pseudomonas_E_yamanorum_MAG_01__testmultiplegenomes.RAST.CDS.1327 and Pseudomonas_E_yamanorum_MAG_01__testmultiplegenomes.RAST.CDS.614 and (Pseudomonas_E_yamanorum_MAG_01__testmultiplegenomes.RAST.CDS.161 or Pseudomonas_E_yamanorum_MAG_01__testmultiplegenomes.RAST.CDS.3054) and Pseudomonas_E_yamanorum_MAG_01__testmultiplegenomes.RAST.CDS.314 and Pseudomonas_E_yamanorum_MAG_01__testmultiplegenomes.RAST.CDS.1322 and Pseudomonas_E_yamanorum_MAG_01__testmultiplegenomes.RAST.CDS.1329 and Pseudomonas_E_yamanorum_MAG_01__testmultiplegenomes.RAST.CDS.2241 and Pseudomonas_E_yamanorum_MAG_01__testmultiplegenomes.RAST.CDS.1304 and Pseudomonas_E_yamanorum_MAG_01__testmultiplegenomes.RAST.CDS.1330 and Pseudomonas_E_yamanorum_MAG_01__testmultiplegenomes.RAST.CDS.2003 and Pseudomonas_E_yamanorum_MAG_01__testmultiplegenomes.RAST.CDS.1887 and Pseudomonas_E_yamanorum_MAG_01__testmultiplegenomes.RAST.CDS.2000 and Pseudomonas_E_yamanorum_MAG_01__testmultiplegenomes.RAST.CDS.2826 and Pseudomonas_E_yamanorum_MAG_01__testmultiplegenomes.RAST.CDS.1324 and Pseudomonas_E_yamanorum_MAG_01__testmultiplegenomes.RAST.CDS.2776 and Pseudomonas_E_yamanorum_MAG_01__testmultiplegenomes.RAST.CDS.1326 and Pseudomonas_E_yamanorum_MAG_01__testmultiplegenomes.RAST.CDS.2002 and Pseudomonas_E_yamanorum_MAG_01__testmultiplegenomes.RAST.CDS.2969 and Pseudomonas_E_yamanorum_MAG_01__testmultiplegenomes.RAST.CDS.922 and Pseudomonas_E_yamanorum_MAG_01__testmultiplegenomes.RAST.CDS.1325 and Pseudomonas_E_yamanorum_MAG_01__testmultiplegenomes.RAST.CDS.1331) or Pseudomonas_E_yamanorum_MAG_01__testmultiplegenomes.RAST.CDS.1904.
- -> dnarep in the cytosol. DNA replication, encoded by Pseudomonas_E_yamanorum_MAG_01__testmultiplegenomes.RAST.CDS.1372 or (Pseudomonas_E_yamanorum_MAG_01__testmultiplegenomes.RAST.CDS.2320 and Pseudomonas_E_yamanorum_MAG_01__testmultiplegenomes.RAST.CDS.2135 and Pseudomonas_E_yamanorum_MAG_01__testmultiplegenomes.RAST.CDS.1902 and Pseudomonas_E_yamanorum_MAG_01__testmultiplegenomes.RAST.CDS.2589 and Pseudomonas_E_yamanorum_MAG_01__testmultiplegenomes.RAST.CDS.2590 and Pseudomonas_E_yamanorum_MAG_01__testmultiplegenomes.RAST.CDS.2777 and Pseudomonas_E_yamanorum_MAG_01__testmultiplegenomes.RAST.CDS.895 and Pseudomonas_E_yamanorum_MAG_01__testmultiplegenomes.RAST.CDS.2323 and Pseudomonas_E_yamanorum_MAG_01__testmultiplegenomes.RAST.CDS.2321) or Pseudomonas_E_yamanorum_MAG_01__testmultiplegenomes.RAST.CDS.1700 or Pseudomonas_E_yamanorum_MAG_01__testmultiplegenomes.RAST.CDS.919.
- -> rnatrans in the cytosol. RNA transcription, encoded by Pseudomonas_E_yamanorum_MAG_01__testmultiplegenomes.RAST.CDS.83 and Pseudomonas_E_yamanorum_MAG_01__testmultiplegenomes.RAST.CDS.2319 and Pseudomonas_E_yamanorum_MAG_01__testmultiplegenomes.RAST.CDS.2353 and Pseudomonas_E_yamanorum_MAG_01__testmultiplegenomes.RAST.CDS.913 and Pseudomonas_E_yamanorum_MAG_01__testmultiplegenomes.RAST.CDS.1323.
- 3 (2,3-Dihydroxybenzoyl)adenylate + 3 L-seryl-AMP <-> 9 H+ + 6 AMP + Enterochelin in the cytosol. enterochelin synthase, encoded by Pseudomonas_E_yamanorum_MAG_01__testmultiplegenomes.RAST.CDS.971.
- 2,3,2'3'-Tetrakis(beta-hydroxymyristoyl)-D-glucosaminyl-1,6-beta-D-glucosamine 1,4'-bisphosphate + Undecaprenyl phosphate alpha-L-Ara4N <-> (2Z,6Z,10Z,14Z,18Z,22Z,26Z,30Z,34E,38E)-3,7,11,15,19,23,27,31,35,39,43-undecamethyltetratetraconta-2,6,10,14,18,22,26,30,34,38,42-undecaen-1-yl phosphate + Lipid IIA in the cytosol. 4 amino 4 deoxy alpha L arabinopyranosyl ditrans octacis undecaprenyl phosphate lipid IVA 4 amino 4 deoxy beta L arabinopyranosyltransferase (EC 2.4.2.43), encoded by Pseudomonas_E_yamanorum_MAG_01__testmultiplegenomes.RAST.CDS.1989.